One subsystem of BiGGr 562_15111, a genome-scale metabolic model of Escherichia coli (genome 562.15111): 132 reactions and 102 genes.
The model file names no subsystems; reactions are grouped by the subsystem or pathway that their identifiers have in BiGG, VMH, KEGG or MetaCyc, so a group may be only a fragment of its pathway.

1. N-acetylmuramate transport via diffusion (extracellular to periplasm)
   N-Acetylmuramate [extracellular space] -> N-Acetylmuramate [periplasm]
   Genes: MPCEIHND_02629 or MPCEIHND_03287 or MPCEIHND_03733 or MPCEIHND_00216

2. N-acetylmuramate transport via PEP:Pyr PTS (periplasm)
   N-Acetylmuramate [periplasm] + phosphonatoenolpyruvate [cytosol] -> N-acetyl-beta-muramate 6-phosphate [cytosol] + pyruvate [cytosol]
   Genes: MPCEIHND_00474 and MPCEIHND_00473 and MPCEIHND_00472 and MPCEIHND_00486

3. Nitrate reductase (Ubiquinol-8)
   nitrate [periplasm] + ubiquinol-8 [cytosol] -> water [periplasm] + nitrite [periplasm] + ubiquinone-8 [cytosol]
   Genes: MPCEIHND_00205 and MPCEIHND_00202 and MPCEIHND_00204 and MPCEIHND_00206 and MPCEIHND_00203

4. Nitrite Reductase (Menaquinole-8, periplasm)
   2 hydron [periplasm] + 3 menaquinol-8 [cytosol] + nitrite [periplasm] -> 2 water [periplasm] + 3 menaquinone-8 [cytosol] + ammonium [periplasm]
   Genes: MPCEIHND_02093 and MPCEIHND_02094 and MPCEIHND_02095 and MPCEIHND_02096

5. DsbA protein reoxidation reaction (anaerobic)
   Periplasmic protein disulfide isomerase I (reduced) [periplasm] + menaquinone-8 [cytosol] -> Periplasmic protein disulfide isomerase I (oxidized) [periplasm] + menaquinol-8 [cytosol]
   Genes: MPCEIHND_03562 and MPCEIHND_01874

6. Nitrate reductase (Menaquinol-8) (periplasm)
   2 hydron [cytosol] + menaquinol-8 [cytosol] + nitrate [cytosol] -> water [cytosol] + 2 hydron [periplasm] + menaquinone-8 [cytosol] + nitrite [cytosol]
   Genes: (MPCEIHND_03852 and MPCEIHND_03853 and MPCEIHND_03851 and MPCEIHND_03850) or (MPCEIHND_03608 and MPCEIHND_03611 and MPCEIHND_03610 and MPCEIHND_03609)

7. thymidine transport in via proton symport (periplasm)
   hydron [periplasm] + thymidine [periplasm] <-> hydron [cytosol] + thymidine [cytosol]
   Genes: MPCEIHND_00462

8. adenosine transport in via proton symport (periplasm)
   adenosine [periplasm] + hydron [periplasm] <-> adenosine [cytosol] + hydron [cytosol]
   Genes: MPCEIHND_00462

9. cytidine transport in via proton symport (periplasm)
   cytidine [periplasm] + hydron [periplasm] <-> cytidine [cytosol] + hydron [cytosol]
   Genes: MPCEIHND_00462

10. Nitrate reductase (Ubiquinol-8) (periplasm)
   2 hydron [cytosol] + nitrate [cytosol] + ubiquinol-8 [cytosol] -> water [cytosol] + 2 hydron [periplasm] + nitrite [cytosol] + ubiquinone-8 [cytosol]
   Genes: (MPCEIHND_03852 and MPCEIHND_03853 and MPCEIHND_03851 and MPCEIHND_03850) or (MPCEIHND_03608 and MPCEIHND_03611 and MPCEIHND_03610 and MPCEIHND_03609)

11. Coprogen transport via ton system (extracellular)
   Coprogen [extracellular space] + hydron [periplasm] -> Coprogen [periplasm] + hydron [cytosol]
   Genes: MPCEIHND_03490 and MPCEIHND_03634 and MPCEIHND_01026 and MPCEIHND_01027

12. Coprogen transport via ABC system (periplasm)
   ATP(4-) [cytosol] + Coprogen [periplasm] + water [cytosol] -> ADP(3-) [cytosol] + Coprogen [cytosol] + hydron [cytosol] + hydrogenphosphate [cytosol]
   Genes: MPCEIHND_02535 and MPCEIHND_02537 and MPCEIHND_02536

13. Fe-enterobactin transport via ton system (extracellular)
   Fe-enterobactin [extracellular space] + hydron [periplasm] -> Fe-enterobactin [periplasm] + hydron [cytosol]
   Genes: MPCEIHND_02925 and MPCEIHND_03634 and MPCEIHND_01026 and MPCEIHND_01027

14. Fe-enterobactin transport via ABC system (periplasm)
   ATP(4-) [cytosol] + Fe-enterobactin [periplasm] + water [cytosol] -> ADP(3-) [cytosol] + Fe-enterobactin [cytosol] + hydron [cytosol] + hydrogenphosphate [cytosol]
   Genes: MPCEIHND_02934 and MPCEIHND_02937 and MPCEIHND_02935 and MPCEIHND_02933

15. Ferroxamine (minus Fe3) secretion (to extracellular)
   Ferroxamine minus Fe(3) [periplasm] + hydron [periplasm] -> Ferroxamine minus Fe(3) [extracellular space] + hydron [cytosol]

16. Fe(III)hydroxamate unloaded secretion (extracellular)
   Fe(III)hydoxamate, unloaded [periplasm] + hydron [periplasm] -> Fe(III)hydoxamate, unloaded [extracellular space] + hydron [cytosol]

17. Ferroxamine (minus Fe3) secretion (to periplasm)
   Ferroxamine minus Fe(3) [cytosol] + hydron [periplasm] -> Ferroxamine minus Fe(3) [periplasm] + hydron [cytosol]

18. Ferrichrome (minus Fe) secretion (to periplasm)
   Ferrichrome minus Fe(III) [cytosol] + hydron [periplasm] -> Ferrichrome minus Fe(III) [periplasm] + hydron [cytosol]

19. Ferrichrome (minus Fe) secretion (to extracellular)
   Ferrichrome minus Fe(III) [periplasm] + hydron [periplasm] -> Ferrichrome minus Fe(III) [extracellular space] + hydron [cytosol]

20. Nitrite Reductase (Ubiquinole-8, periplasm)
   2 hydron [periplasm] + nitrite [periplasm] + 3 ubiquinol-8 [cytosol] -> 2 water [periplasm] + ammonium [periplasm] + 3 ubiquinone-8 [cytosol]
   Genes: MPCEIHND_02093 and MPCEIHND_02094 and MPCEIHND_02095 and MPCEIHND_02096

21. GlcNAc-anhMurNAc tripeptide transport in via proton symport (periplasm)
   N-Acetyl-D-glucosamine(anhydrous)N-Acetylmuramyl-tripeptide [periplasm] + hydron [periplasm] -> N-Acetyl-D-glucosamine(anhydrous)N-Acetylmuramyl-tripeptide [cytosol] + hydron [cytosol]
   Genes: MPCEIHND_02793

22. GlcNAc-anhMurNAc tetrapeptide transport in via proton symport (periplasm)
   N-Acetyl-D-glucosamine(anhydrous)N-Acetylmuramyl-tetrapeptide [periplasm] + hydron [periplasm] -> N-Acetyl-D-glucosamine(anhydrous)N-Acetylmuramyl-tetrapeptide [cytosol] + hydron [cytosol]
   Genes: MPCEIHND_02793

23. GlcNAc-anhMurNAc transport in via proton symport (periplasm)
   N-Acetyl-D-glucosamine(anhydrous)N-Acetylmuramic acid [periplasm] + hydron [periplasm] -> N-Acetyl-D-glucosamine(anhydrous)N-Acetylmuramic acid [cytosol] + hydron [cytosol]
   Genes: MPCEIHND_02793

24. Coprogen unloaded secretion
   Coprogen unloaded (no Fe(III)) [cytosol] + hydron [periplasm] -> Coprogen unloaded (no Fe(III)) [periplasm] + hydron [cytosol]

25. Coprogen unloaded secretion (extracellular)
   Coprogen unloaded (no Fe(III)) [periplasm] + hydron [periplasm] -> Coprogen unloaded (no Fe(III)) [extracellular space] + hydron [cytosol]

26. Ferrichrome transport via ton system (extracellular)
   Ferrichrome [extracellular space] + hydron [periplasm] -> Ferrichrome [periplasm] + hydron [cytosol]
   Genes: MPCEIHND_03634 and MPCEIHND_01026 and MPCEIHND_01027 and MPCEIHND_02534

27. Ferrichrome transport via ABC system (periplasm)
   ATP(4-) [cytosol] + Ferrichrome [periplasm] + water [cytosol] -> ADP(3-) [cytosol] + Ferrichrome [cytosol] + hydron [cytosol] + hydrogenphosphate [cytosol]
   Genes: MPCEIHND_02537 and MPCEIHND_02536 and MPCEIHND_02535

28. Aerobactin transport via ton system (extracellular)
   Aerobactin [extracellular space] + hydron [periplasm] -> Aerobactin [periplasm] + hydron [cytosol]

29. Aerobactin transport via ABC system (periplasm)
   Aerobactin [periplasm] + ATP(4-) [cytosol] + water [cytosol] -> ADP(3-) [cytosol] + Aerobactin [cytosol] + hydron [cytosol] + hydrogenphosphate [cytosol]
   Genes: MPCEIHND_02535 and MPCEIHND_02537 and MPCEIHND_02536

30. Fe(III)hydroxamine transport via ton system (extracellular)
   Fe(III)hydroxamate [extracellular space] + hydron [periplasm] -> Fe(III)hydroxamate [periplasm] + hydron [cytosol]
   Genes: MPCEIHND_03634 and MPCEIHND_01026 and MPCEIHND_01027 and MPCEIHND_02534

31. Ferric-dicitrate transport via ABC system (periplasm)
   ATP(4-) [cytosol] + Fe(III)hydroxamate [periplasm] + water [cytosol] -> ADP(3-) [cytosol] + Fe(III)hydroxamate [cytosol] + hydron [cytosol] + hydrogenphosphate [cytosol]
   Genes: MPCEIHND_02535 and MPCEIHND_02536 and MPCEIHND_02537

32. Fe(III)hydroxamate unloaded secretion
   Fe(III)hydoxamate, unloaded [cytosol] + hydron [periplasm] -> Fe(III)hydoxamate, unloaded [periplasm] + hydron [cytosol]

33. Ferric 2,3-dihydroxybenzoylserine transport via ton system (extracellular)
   Ferric 2,3-dihydroxybenzoylserine [extracellular space] + hydron [periplasm] -> Ferric 2,3-dihydroxybenzoylserine [periplasm] + hydron [cytosol]
   Genes: (MPCEIHND_03634 and MPCEIHND_01026 and MPCEIHND_01027 and MPCEIHND_03147) or (MPCEIHND_03634 and MPCEIHND_01026 and MPCEIHND_01027 and MPCEIHND_00156)

34. Ferroxamine transport via ton system (extracellular)
   Generic ferrioxamine-Fe-III [extracellular space] + hydron [periplasm] -> Generic ferrioxamine-Fe-III [periplasm] + hydron [cytosol]
   Genes: MPCEIHND_02534 and MPCEIHND_03634 and MPCEIHND_01026 and MPCEIHND_01027

35. Ferroxamine transport via ABC system (periplasm)
   ATP(4-) [cytosol] + Generic ferrioxamine-Fe-III [periplasm] + water [cytosol] -> ADP(3-) [cytosol] + Generic ferrioxamine-Fe-III [cytosol] + hydron [cytosol] + hydrogenphosphate [cytosol]
   Genes: MPCEIHND_02536 and MPCEIHND_02537 and MPCEIHND_02535

36. 2,3-diaminopropionate transport in via proton symport
   2,3-diaminopropionate [periplasm] + hydron [periplasm] -> 2,3-diaminopropionate [cytosol] + hydron [cytosol]

37. Fusidic acid transport via TolC system
   Fusidic acid [periplasm] + hydron [periplasm] -> Fusidic acid [extracellular space] + hydron [cytosol]
   Genes: (MPCEIHND_02822 and MPCEIHND_01053 and MPCEIHND_02821) or (MPCEIHND_02822 and MPCEIHND_01053 and MPCEIHND_00518)

38. Fusidic acid transport via diffusion (extracellular to periplasm)
   Fusidic acid [extracellular space] <-> Fusidic acid [periplasm]
   Genes: MPCEIHND_00216 or MPCEIHND_03287 or MPCEIHND_03733 or MPCEIHND_02629

39. Indole transport via proton symport, irreversible (periplasm)
   hydron [periplasm] + 3H-indole [periplasm] -> hydron [cytosol] + 3H-indole [cytosol]
   Genes: MPCEIHND_01180

40. 1-O-methyl-Beta-D-glucuronate transport via proton symport (periplasm)
   hydron [periplasm] + 1-O-methyl-Beta-D-glucuronate [periplasm] -> hydron [cytosol] + 1-O-methyl-Beta-D-glucuronate [cytosol]
   Genes: MPCEIHND_04037

41. Ferric-dicitrate transport via ton system (extracellular)
   Fe(III)dicitrate [extracellular space] + hydron [periplasm] -> Fe(III)dicitrate [periplasm] + hydron [cytosol]
   Genes: GAP

42. Iron transport from ferric-dicitrate via ABC system (periplasm)
   ATP(4-) [cytosol] + Fe(III)dicitrate [periplasm] + water [cytosol] -> ADP(3-) [cytosol] + 2 citrate(3-) [cytosol] + iron(3+) [cytosol] + hydron [cytosol] + hydrogenphosphate [cytosol]
   Genes: GAP

43. Nitrate reductase (Menaquinol-8) (periplasm)
   menaquinol-8 [cytosol] + nitrate [periplasm] -> water [periplasm] + menaquinone-8 [cytosol] + nitrite [periplasm]
   Genes: MPCEIHND_00206 and MPCEIHND_00203 and MPCEIHND_00202

44. L-ascorbate transport via PEP:Pyr PTS (periplasm)
   L-ascorbic acid [periplasm] + phosphonatoenolpyruvate [cytosol] -> L-ascorbate-6-phosphate [cytosol] + pyruvate [cytosol]
   Genes: MPCEIHND_02233 and MPCEIHND_02231 and MPCEIHND_00472 and MPCEIHND_00473 and MPCEIHND_02232

45. Maltotriose transport via diffusion (extracellular to periplasm) irreversible
   Maltotriose [extracellular space] -> Maltotriose [periplasm]
   Genes: MPCEIHND_02054

46. Maltotriose transport via ABC system (periplasm)
   ATP(4-) [cytosol] + water [cytosol] + Maltotriose [periplasm] -> ADP(3-) [cytosol] + hydron [cytosol] + Maltotriose [cytosol] + hydrogenphosphate [cytosol]
   Genes: MPCEIHND_02052 and MPCEIHND_02053 and MPCEIHND_02051 and MPCEIHND_02050

47. MaltotetraoseMaltotriose transport via diffusion (extracellular to periplasm) irreversible
   Maltotetraose [extracellular space] -> Maltotetraose [periplasm]
   Genes: MPCEIHND_02054

48. Maltotetraose transport via ABC system (periplasm)
   ATP(4-) [cytosol] + water [cytosol] + Maltotetraose [periplasm] -> ADP(3-) [cytosol] + hydron [cytosol] + Maltotetraose [cytosol] + hydrogenphosphate [cytosol]
   Genes: MPCEIHND_02051 and MPCEIHND_02050 and MPCEIHND_02052 and MPCEIHND_02053

49. MaltopentaoseMaltotriose transport via diffusion (extracellular to periplasm) irreversible
   Maltopentaose [extracellular space] -> Maltopentaose [periplasm]
   Genes: MPCEIHND_02054

50. Maltopentaose transport via ABC system (periplasm)
   ATP(4-) [cytosol] + water [cytosol] + Maltopentaose [periplasm] -> ADP(3-) [cytosol] + hydron [cytosol] + Maltopentaose [cytosol] + hydrogenphosphate [cytosol]
   Genes: MPCEIHND_02053 and MPCEIHND_02050 and MPCEIHND_02051 and MPCEIHND_02052

51. Thiosulfate transport via diffusion (extracellular to periplasm)
   Thiosulfate [extracellular space] <-> Thiosulfate [periplasm]
   Genes: MPCEIHND_02629 or MPCEIHND_03287 or MPCEIHND_03733 or MPCEIHND_00216

52. Thiosulfate transport via ABC system (periplasm)
   ATP(4-) [cytosol] + water [cytosol] + Thiosulfate [periplasm] -> ADP(3-) [cytosol] + hydron [cytosol] + hydrogenphosphate [cytosol] + Thiosulfate [cytosol]
   Genes: (MPCEIHND_00480 and MPCEIHND_00479 and MPCEIHND_00481 and MPCEIHND_01936) or (MPCEIHND_00479 and MPCEIHND_00482 and MPCEIHND_00481 and MPCEIHND_00480)

53. Lipid (cold) A transport via ABC system (periplasm)
   ATP(4-) [cytosol] + water [cytosol] + Cold adapted KDO(2)-lipid (A) [cytosol] -> ADP(3-) [cytosol] + hydron [cytosol] + Cold adapted KDO(2)-lipid (A) [periplasm] + hydrogenphosphate [cytosol]
   Genes: MPCEIHND_03272

54. Cold lipid A transport via ABC system (periplasm to extracellular)
   ATP(4-) [cytosol] + water [cytosol] + Cold adapted KDO(2)-lipid (A) [periplasm] -> ADP(3-) [cytosol] + hydron [cytosol] + Cold adapted KDO(2)-lipid (A) [extracellular space] + hydrogenphosphate [cytosol]
   Genes: MPCEIHND_02300 and MPCEIHND_02299 and MPCEIHND_01218 and MPCEIHND_01220 and MPCEIHND_01219 and MPCEIHND_02445 and MPCEIHND_02986

55. D-methionine transport via diffusion (extracellular to periplasm)
   D-Methionine [extracellular space] <-> D-Methionine [periplasm]
   Genes: MPCEIHND_02629 or MPCEIHND_03287 or MPCEIHND_03733 or MPCEIHND_00216

56. D-methionine transport via ABC system (periplasm)
   ATP(4-) [cytosol] + water [cytosol] + D-Methionine [periplasm] -> ADP(3-) [cytosol] + hydron [cytosol] + D-Methionine [cytosol] + hydrogenphosphate [cytosol]
   Genes: MPCEIHND_02583 and MPCEIHND_02584 and MPCEIHND_02582

57. 1,4-alpha-D-glucan transport via diffusion (extracellular to periplasm) irreversible
   1,4-alpha-D-glucan [extracellular space] -> 1,4-alpha-D-glucan [periplasm]
   Genes: MPCEIHND_02054

58. 1,4-alpha-D-glucan transport via ABC system (periplasm)
   1,4-alpha-D-glucan [periplasm] + ATP(4-) [cytosol] + water [cytosol] -> 1,4-alpha-D-glucan [cytosol] + ADP(3-) [cytosol] + hydron [cytosol] + hydrogenphosphate [cytosol]
   Genes: MPCEIHND_02050 and MPCEIHND_02052 and MPCEIHND_02053 and MPCEIHND_02051

59. LalaDgluMdapDala (pentapeptide) transport via diffusion (extracellular to periplasm)
   L-alanine-D-glutamate-meso-2,6-diaminoheptanedioate-D-alanine [extracellular space] <-> L-alanine-D-glutamate-meso-2,6-diaminoheptanedioate-D-alanine [periplasm]
   Genes: MPCEIHND_02629 or MPCEIHND_03287 or MPCEIHND_03733 or MPCEIHND_00216

60. Tetrapeptide (LalaDgluMdapDala) transport via ABC system (periplasm)
   L-alanine-D-glutamate-meso-2,6-diaminoheptanedioate-D-alanine [periplasm] + ATP(4-) [cytosol] + water [cytosol] -> L-alanine-D-glutamate-meso-2,6-diaminoheptanedioate-D-alanine [cytosol] + ADP(3-) [cytosol] + hydron [cytosol] + hydrogenphosphate [cytosol]
   Genes: (MPCEIHND_03625 and MPCEIHND_03629 and MPCEIHND_03626 and MPCEIHND_03627 and MPCEIHND_03628) or (MPCEIHND_00179 and MPCEIHND_00182 and MPCEIHND_00180 and MPCEIHND_00181)

61. LalaDgluMdap (tripeptide) transport via diffusion (extracellular to periplasm)
   L-alanine-D-glutamate-meso-2,6-diaminoheptanedioate [extracellular space] <-> L-alanine-D-glutamate-meso-2,6-diaminoheptanedioate [periplasm]
   Genes: MPCEIHND_02629 or MPCEIHND_03287 or MPCEIHND_03733 or MPCEIHND_00216

62. Tripeptide (LalaDgluMdap) transport via ABC system (periplasm)
   L-alanine-D-glutamate-meso-2,6-diaminoheptanedioate [periplasm] + ATP(4-) [cytosol] + water [cytosol] -> L-alanine-D-glutamate-meso-2,6-diaminoheptanedioate [cytosol] + ADP(3-) [cytosol] + hydron [cytosol] + hydrogenphosphate [cytosol]
   Genes: (MPCEIHND_03627 and MPCEIHND_03629 and MPCEIHND_03626 and MPCEIHND_03716 and MPCEIHND_03628) or (MPCEIHND_00179 and MPCEIHND_00182 and MPCEIHND_00180 and MPCEIHND_00181) or (MPCEIHND_03627 and MPCEIHND_03629 and MPCEIHND_03628 and MPCEIHND_03626 and MPCEIHND_03625)

63. GlcNAc-anhMurNAc transport via diffusion (extracellular to periplasm)
   N-Acetyl-D-glucosamine(anhydrous)N-Acetylmuramic acid [extracellular space] <-> N-Acetyl-D-glucosamine(anhydrous)N-Acetylmuramic acid [periplasm]
   Genes: MPCEIHND_02629 or MPCEIHND_03287 or MPCEIHND_03733 or MPCEIHND_00216

64. Transport (cytoplasm to periplasm)
   Undecaprenyl phosphate-4-amino-4-deoxy-L-arabinose [cytosol] -> Undecaprenyl phosphate-4-amino-4-deoxy-L-arabinose [periplasm]
   Genes: MPCEIHND_00258 and MPCEIHND_00257

65. 2-Acyl-sn-glycero-3-phosphoethanolamine (n-C12:0) transporter via facilitated diffusion (periplasm)
   2-Acyl-sn-glycero-3-phosphoethanolamine (n-C12:0) [periplasm] -> 2-Acyl-sn-glycero-3-phosphoethanolamine (n-C12:0) [cytosol]
   Genes: MPCEIHND_00860

66. 2-Acyl-sn-glycero-3-phosphatidate (n-C12:0) transporter via facilitated diffusion (periplasm)
   2-dodecanoyl-sn-glycerol 3-phosphate [periplasm] -> 2-dodecanoyl-sn-glycerol 3-phosphate [cytosol]
   Genes: MPCEIHND_00860

67. 2-Acyl-sn-glycero-3-phosphoglycerol (n-C18:0) transporter via facilitated diffusion (periplasm)
   2-Acyl-sn-glycero-3-phosphoglycerol (n-C18:0) [periplasm] -> 2-Acyl-sn-glycero-3-phosphoglycerol (n-C18:0) [cytosol]
   Genes: MPCEIHND_00860

68. 2-Acyl-sn-glycero-3-phosphoglycerol (n-C14:1) transporter via facilitated diffusion (periplasm)
   2-Acyl-sn-glycero-3-phosphoglycerol (n-C14:1) [periplasm] -> 2-Acyl-sn-glycero-3-phosphoglycerol (n-C14:1) [cytosol]
   Genes: MPCEIHND_00860

69. 2-Acyl-sn-glycero-3-phosphoglycerol (n-C16:1) transporter via facilitated diffusion (periplasm)
   2-Acyl-sn-glycero-3-phosphoglycerol (n-C16:1) [periplasm] -> 2-Acyl-sn-glycero-3-phosphoglycerol (n-C16:1) [cytosol]
   Genes: MPCEIHND_00860

70. 2-Acyl-sn-glycero-3-phosphoglycerol (n-C18:1) transporter via facilitated diffusion (periplasm)
   2-Acyl-sn-glycero-3-phosphoglycerol (n-C18:1) [periplasm] -> 2-Acyl-sn-glycero-3-phosphoglycerol (n-C18:1) [cytosol]
   Genes: MPCEIHND_00860

71. Phosphatidylglycerol transport via ABC system (n-C16:1, periplasm)
   ATP(4-) [cytosol] + water [cytosol] + Phosphatidylglycerol (dihexadec-9-enoyl, n-C16:1) [cytosol] -> ADP(3-) [cytosol] + hydron [cytosol] + Phosphatidylglycerol (dihexadec-9-enoyl, n-C16:1) [periplasm] + hydrogenphosphate [cytosol]
   Genes: MPCEIHND_03272

72. Phosphatidylglycerophosphate transport via ABC system (n-C12:0, periplasm)
   ATP(4-) [cytosol] + water [cytosol] + Phosphatidylglycerophosphate (didodecanoyl, n-C12:0) [cytosol] -> ADP(3-) [cytosol] + hydron [cytosol] + Phosphatidylglycerophosphate (didodecanoyl, n-C12:0) [periplasm] + hydrogenphosphate [cytosol]
   Genes: MPCEIHND_03272

73. Phosphatidylglycerophosphate transport via ABC system (n-C16:1, periplasm)
   ATP(4-) [cytosol] + water [cytosol] + Phosphatidylglycerophosphate (dihexadec-9-enoyl, n-C16:1) [cytosol] -> ADP(3-) [cytosol] + hydron [cytosol] + Phosphatidylglycerophosphate (dihexadec-9-enoyl, n-C16:1) [periplasm] + hydrogenphosphate [cytosol]
   Genes: MPCEIHND_03272

74. Phosphatidylglycerophosphate transport via ABC system (n-C18:1, periplasm)
   ATP(4-) [cytosol] + water [cytosol] + Phosphatidylglycerophosphate (dioctadec-11-enoyl, n-C18:1) [cytosol] -> ADP(3-) [cytosol] + hydron [cytosol] + Phosphatidylglycerophosphate (dioctadec-11-enoyl, n-C18:1) [periplasm] + hydrogenphosphate [cytosol]
   Genes: MPCEIHND_03272

75. Phosphatidate transport via ABC system (n-C12:0, periplasm)
   ATP(4-) [cytosol] + water [cytosol] + 1,2-didodecanoyl-sn-glycerol 3-phosphate [cytosol] -> ADP(3-) [cytosol] + hydron [cytosol] + 1,2-didodecanoyl-sn-glycerol 3-phosphate [periplasm] + hydrogenphosphate [cytosol]
   Genes: MPCEIHND_03272

76. Phosphatidate transport via ABC system (n-C18:1, periplasm)
   ATP(4-) [cytosol] + water [cytosol] + 1,2-dioctadec-11-enoyl-sn-glycerol 3-phosphate [cytosol] -> ADP(3-) [cytosol] + hydron [cytosol] + 1,2-dioctadec-11-enoyl-sn-glycerol 3-phosphate [periplasm] + hydrogenphosphate [cytosol]
   Genes: MPCEIHND_03272

77. 2-Acyl-sn-glycero-3-phosphoglycerol (n-C14:0) transporter via facilitated diffusion (periplasm)
   2-Acyl-sn-glycero-3-phosphoglycerol (n-C14:0) [periplasm] -> 2-Acyl-sn-glycero-3-phosphoglycerol (n-C14:0) [cytosol]
   Genes: MPCEIHND_00860

78. 2-Acyl-sn-glycero-3-phosphoglycerol (n-C16:0) transporter via facilitated diffusion (periplasm)
   2-Acyl-sn-glycero-3-phosphoglycerol (n-C16:0) [periplasm] -> 2-Acyl-sn-glycero-3-phosphoglycerol (n-C16:0) [cytosol]
   Genes: MPCEIHND_00860

79. Phosphatidylglycerol transport via ABC system (n-C16:0, periplasm)
   ATP(4-) [cytosol] + water [cytosol] + Phosphatidylglycerol (dihexadecanoyl, n-C16:0) [cytosol] -> ADP(3-) [cytosol] + hydron [cytosol] + Phosphatidylglycerol (dihexadecanoyl, n-C16:0) [periplasm] + hydrogenphosphate [cytosol]
   Genes: MPCEIHND_03272

80. Phosphatidylglycerophosphate transport via ABC system (n-C14:0, periplasm)
   ATP(4-) [cytosol] + water [cytosol] + Phosphatidylglycerophosphate (ditetradecanoyl, n-C14:0) [cytosol] -> ADP(3-) [cytosol] + hydron [cytosol] + Phosphatidylglycerophosphate (ditetradecanoyl, n-C14:0) [periplasm] + hydrogenphosphate [cytosol]
   Genes: MPCEIHND_03272

81. Maltohexaose transport via diffusion (extracellular to periplasm) irreversible
   Maltohexaose [extracellular space] -> Maltohexaose [periplasm]
   Genes: MPCEIHND_02054

82. Maltohexaose transport via ABC system (periplasm)
   ATP(4-) [cytosol] + water [cytosol] + Maltohexaose [periplasm] -> ADP(3-) [cytosol] + hydron [cytosol] + Maltohexaose [cytosol] + hydrogenphosphate [cytosol]
   Genes: MPCEIHND_02052 and MPCEIHND_02050 and MPCEIHND_02051 and MPCEIHND_02053

83. 2,3-diaminopropionate transport via diffusion
   2,3-diaminopropionate [extracellular space] <-> 2,3-diaminopropionate [periplasm]
   Genes: MPCEIHND_02629 or MPCEIHND_03287 or MPCEIHND_03733 or MPCEIHND_00216

84. Murein polymerizing transglycosylase
   2 undecaprenyldiphospho-N-acetyl-(N-acetylglucosaminyl)muramoyl-L-alanyl-D-gamma-glutamyl-meso-2,6-diaminopimeloyl-D-alanyl-D-alanine(4-) [cytosol] -> 2 hydron [cytosol] + Two linked disacharide pentapeptide murein units (uncrosslinked, middle of chain) [periplasm] + 2 ditrans,polycis-undecaprenyl diphosphate(3-) [cytosol]
   Genes: (MPCEIHND_03458 and MPCEIHND_02478 and MPCEIHND_01227) or (MPCEIHND_01412 and MPCEIHND_03458 and MPCEIHND_02478) or (MPCEIHND_00574 and MPCEIHND_03458 and MPCEIHND_02478) or (MPCEIHND_02533 and MPCEIHND_03458 and MPCEIHND_02478)

85. Murein polymerizing transglycosylase 2 (three linked units)
   Two linked disacharide pentapeptide murein units (uncrosslinked, middle of chain) [periplasm] + undecaprenyldiphospho-N-acetyl-(N-acetylglucosaminyl)muramoyl-L-alanyl-D-gamma-glutamyl-meso-2,6-diaminopimeloyl-D-alanyl-D-alanine(4-) [cytosol] -> hydron [cytosol] + Three linked disacharide pentapeptide murein units (uncrosslinked, middle of chain) [periplasm] + ditrans,polycis-undecaprenyl diphosphate(3-) [cytosol]
   Genes: (MPCEIHND_02533 and MPCEIHND_03458 and MPCEIHND_02478) or (MPCEIHND_03458 and MPCEIHND_02478 and MPCEIHND_01227) or (MPCEIHND_01412 and MPCEIHND_03458 and MPCEIHND_02478) or (MPCEIHND_00574 and MPCEIHND_03458 and MPCEIHND_02478)

86. glucose transport via diffusion (extracellular to periplasm)
   D-glucopyranose [extracellular space] <-> D-glucopyranose [periplasm]
   Genes: MPCEIHND_02629 or MPCEIHND_03287 or MPCEIHND_03733 or MPCEIHND_00216

87. Core oligosaccharide lipid A transport via ABC system (periplasm)
   ATP(4-) [cytosol] + Core oligosaccharide lipid A [cytosol] + water [cytosol] -> ADP(3-) [cytosol] + Core oligosaccharide lipid A [periplasm] + hydron [cytosol] + hydrogenphosphate [cytosol]
   Genes: MPCEIHND_03272

88. Core oligosaccharide lipid A transport via ABC system (periplasm to extracellular)
   ATP(4-) [cytosol] + Core oligosaccharide lipid A [periplasm] + water [cytosol] -> ADP(3-) [cytosol] + Core oligosaccharide lipid A [extracellular space] + hydron [cytosol] + hydrogenphosphate [cytosol]
   Genes: MPCEIHND_02986 and MPCEIHND_01219 and MPCEIHND_02300 and MPCEIHND_01220 and MPCEIHND_01218 and MPCEIHND_02445 and MPCEIHND_02299

89. Phosphatidylethanolamine transport via ABC system (n-C14:1, periplasm)
   ATP(4-) [cytosol] + water [cytosol] + Phosphatidylethanolamine (ditetradec-7-enoyl, n-C14:1) [cytosol] -> ADP(3-) [cytosol] + hydron [cytosol] + Phosphatidylethanolamine (ditetradec-7-enoyl, n-C14:1) [periplasm] + hydrogenphosphate [cytosol]
   Genes: MPCEIHND_03272

90. Phosphatidylethanolamine transport via ABC system (n-C16:1, periplasm)
   ATP(4-) [cytosol] + water [cytosol] + Phosphatidylethanolamine (dihexadec-9enoyl, n-C16:1) [cytosol] -> ADP(3-) [cytosol] + hydron [cytosol] + Phosphatidylethanolamine (dihexadec-9enoyl, n-C16:1) [periplasm] + hydrogenphosphate [cytosol]
   Genes: MPCEIHND_03272

91. Phosphatidylglycerol transport via ABC system (n-C14:0, periplasm)
   ATP(4-) [cytosol] + water [cytosol] + Phosphatidylglycerol (ditetradecanoyl, n-C14:0) [cytosol] -> ADP(3-) [cytosol] + hydron [cytosol] + Phosphatidylglycerol (ditetradecanoyl, n-C14:0) [periplasm] + hydrogenphosphate [cytosol]
   Genes: MPCEIHND_03272

92. Phosphatidylglycerol transport via ABC system (n-C14:1, periplasm)
   ATP(4-) [cytosol] + water [cytosol] + Phosphatidylglycerol (ditetradec-7-enoyl, n-C14:1) [cytosol] -> ADP(3-) [cytosol] + hydron [cytosol] + Phosphatidylglycerol (ditetradec-7-enoyl, n-C14:1) [periplasm] + hydrogenphosphate [cytosol]
   Genes: MPCEIHND_03272

93. Phosphatidylglycerol transport via ABC system (n-C18:0, periplasm)
   ATP(4-) [cytosol] + water [cytosol] + Phosphatidylglycerol (dioctadecanoyl, n-C18:0) [cytosol] -> ADP(3-) [cytosol] + hydron [cytosol] + Phosphatidylglycerol (dioctadecanoyl, n-C18:0) [periplasm] + hydrogenphosphate [cytosol]
   Genes: MPCEIHND_03272

94. Phosphatidylglycerol transport via ABC system (n-C18:1, periplasm)
   ATP(4-) [cytosol] + water [cytosol] + Phosphatidylglycerol (dioctadec-11-enoyl, n-C18:1) [cytosol] -> ADP(3-) [cytosol] + hydron [cytosol] + Phosphatidylglycerol (dioctadec-11-enoyl, n-C18:1) [periplasm] + hydrogenphosphate [cytosol]
   Genes: MPCEIHND_03272

95. Phosphatidylglycerophosphate transport via ABC system (n-C14:1, periplasm)
   ATP(4-) [cytosol] + water [cytosol] + Phosphatidylglycerophosphate (ditetradec-7-enoyl, n-C14:1) [cytosol] -> ADP(3-) [cytosol] + hydron [cytosol] + Phosphatidylglycerophosphate (ditetradec-7-enoyl, n-C14:1) [periplasm] + hydrogenphosphate [cytosol]
   Genes: MPCEIHND_03272

96. Phosphatidylglycerophosphate transport via ABC system (n-C16:0, periplasm)
   ATP(4-) [cytosol] + water [cytosol] + Phosphatidylglycerophosphate (dihexadecanoyl, n-C16:0) [cytosol] -> ADP(3-) [cytosol] + hydron [cytosol] + Phosphatidylglycerophosphate (dihexadecanoyl, n-C16:0) [periplasm] + hydrogenphosphate [cytosol]
   Genes: MPCEIHND_03272

97. Phosphatidylglycerophosphate transport via ABC system (n-C18:0, periplasm)
   ATP(4-) [cytosol] + water [cytosol] + Phosphatidylglycerophosphate (dioctadecanoyl, n-C18:0) [cytosol] -> ADP(3-) [cytosol] + hydron [cytosol] + Phosphatidylglycerophosphate (dioctadecanoyl, n-C18:0) [periplasm] + hydrogenphosphate [cytosol]
   Genes: MPCEIHND_03272

98. Phosphatidylglycerol transport via ABC system (n-C12:0, periplasm)
   ATP(4-) [cytosol] + water [cytosol] + Phosphatidylglycerol (didodecanoyl, n-C12:0) [cytosol] -> ADP(3-) [cytosol] + hydron [cytosol] + Phosphatidylglycerol (didodecanoyl, n-C12:0) [periplasm] + hydrogenphosphate [cytosol]
   Genes: MPCEIHND_03272

99. Phosphatidylethanolamine transport via ABC system (n-C14:0, periplasm)
   ATP(4-) [cytosol] + water [cytosol] + Phosphatidylethanolamine (ditetradecanoyl, n-C14:0) [cytosol] -> ADP(3-) [cytosol] + hydron [cytosol] + Phosphatidylethanolamine (ditetradecanoyl, n-C14:0) [periplasm] + hydrogenphosphate [cytosol]
   Genes: MPCEIHND_03272

100. 2-Acyl-sn-glycero-3-phosphoethanolamine (n-C14:1) transporter via facilitated diffusion (periplasm)
   2-Acyl-sn-glycero-3-phosphoethanolamine (n-C14:1) [periplasm] -> 2-Acyl-sn-glycero-3-phosphoethanolamine (n-C14:1) [cytosol]
   Genes: MPCEIHND_00860

101. 2-Acyl-sn-glycero-3-phosphoethanolamine (n-C16:1) transporter via facilitated diffusion (periplasm)
   2-Acyl-sn-glycero-3-phosphoethanolamine (n-C16:1) [periplasm] -> 2-Acyl-sn-glycero-3-phosphoethanolamine (n-C16:1) [cytosol]
   Genes: MPCEIHND_00860

102. 2-Acyl-sn-glycero-3-phosphatidate (n-C16:1) transporter via facilitated diffusion (periplasm)
   2-hexadec-9-enoyl-sn-glycerol 3-phosphate [periplasm] -> 2-hexadec-9-enoyl-sn-glycerol 3-phosphate [cytosol]
   Genes: MPCEIHND_00860

103. 2-Acyl-sn-glycero-3-phosphatidate (n-C18:1) transporter via facilitated diffusion (periplasm)
   2-octadec-11-enoyl-sn-glycerol 3-phosphate [periplasm] -> 2-octadec-11-enoyl-sn-glycerol 3-phosphate [cytosol]
   Genes: MPCEIHND_00860

104. 2-Acyl-sn-glycero-3-phosphoglycerol (n-C12:0) transporter via facilitated diffusion (periplasm)
   2-Acyl-sn-glycero-3-phosphoglycerol (n-C12:0) [periplasm] -> 2-Acyl-sn-glycero-3-phosphoglycerol (n-C12:0) [cytosol]
   Genes: MPCEIHND_00860

105. Phosphatidate transport via ABC system (n-C14:1, periplasm)
   ATP(4-) [cytosol] + water [cytosol] + 1,2-ditetradec-7-enoyl-sn-glycerol 3-phosphate [cytosol] -> ADP(3-) [cytosol] + hydron [cytosol] + 1,2-ditetradec-7-enoyl-sn-glycerol 3-phosphate [periplasm] + hydrogenphosphate [cytosol]
   Genes: MPCEIHND_03272

106. Phosphatidate transport via ABC system (n-C16:1, periplasm)
   ATP(4-) [cytosol] + water [cytosol] + 1,2-dihexadec-9-enoyl-sn-glycerol 3-phosphate [cytosol] -> ADP(3-) [cytosol] + hydron [cytosol] + 1,2-dihexadec-9-enoyl-sn-glycerol 3-phosphate [periplasm] + hydrogenphosphate [cytosol]
   Genes: MPCEIHND_03272

107. Phosphatidate transport via ABC system (n-C18:0, periplasm)
   ATP(4-) [cytosol] + water [cytosol] + 1,2-dioctadecanoyl-sn-glycerol 3-phosphate [cytosol] -> ADP(3-) [cytosol] + hydron [cytosol] + 1,2-dioctadecanoyl-sn-glycerol 3-phosphate [periplasm] + hydrogenphosphate [cytosol]
   Genes: MPCEIHND_03272

108. Phosphatidylethanolamine transport via ABC system (n-C12:0, periplasm)
   ATP(4-) [cytosol] + water [cytosol] + Phosphatidylethanolamine (didodecanoyl, n-C12:0) [cytosol] -> ADP(3-) [cytosol] + hydron [cytosol] + Phosphatidylethanolamine (didodecanoyl, n-C12:0) [periplasm] + hydrogenphosphate [cytosol]
   Genes: MPCEIHND_03272

109. DsbA protein reoxidation reaction (aerobic)
   Periplasmic protein disulfide isomerase I (reduced) [periplasm] + ubiquinone-8 [cytosol] -> Periplasmic protein disulfide isomerase I (oxidized) [periplasm] + ubiquinol-8 [cytosol]
   Genes: MPCEIHND_03562 and MPCEIHND_01874

110. Thiol:disulfide reductase (DsbC)
   Protein disulfide isomerase II (oxidized) [periplasm] + Fused thiol:disulfide interchange protein (reduced) [cytosol] -> Protein disulfide isomerase II (reduced) [periplasm] + Fused thiol:disulfide interchange protein (oxidized) [cytosol]
   Genes: MPCEIHND_00909 and MPCEIHND_02169

111. 2-Acyl-sn-glycero-3-phosphoethanolamine (n-C18:1) transporter via facilitated diffusion (periplasm)
   2-Acyl-sn-glycero-3-phosphoethanolamine (n-C18:1) [periplasm] -> 2-Acyl-sn-glycero-3-phosphoethanolamine (n-C18:1) [cytosol]
   Genes: MPCEIHND_00860

112. 2-Acyl-sn-glycero-3-phosphatidate (n-C14:0) transporter via facilitated diffusion (periplasm)
   2-tetradecanoyl-sn-glycerol 3-phosphate [periplasm] -> 2-tetradecanoyl-sn-glycerol 3-phosphate [cytosol]
   Genes: MPCEIHND_00860

113. 2-Acyl-sn-glycero-3-phosphatidate (n-C16:0) transporter via facilitated diffusion (periplasm)
   2-hexadecanoyl-sn-glycerol 3-phosphate [periplasm] -> 2-hexadecanoyl-sn-glycerol 3-phosphate [cytosol]
   Genes: MPCEIHND_00860

114. 2-Acyl-sn-glycero-3-phosphatidate (n-C18:0) transporter via facilitated diffusion (periplasm)
   2-octadecanoyl-sn-glycerol 3-phosphate [periplasm] -> 2-octadecanoyl-sn-glycerol 3-phosphate [cytosol]
   Genes: MPCEIHND_00860

115. 2-Acyl-sn-glycero-3-phosphatidate (n-C14:1) transporter via facilitated diffusion (periplasm)
   2-tetradec-7-enoyl-sn-glycerol 3-phosphate [periplasm] -> 2-tetradec-7-enoyl-sn-glycerol 3-phosphate [cytosol]
   Genes: MPCEIHND_00860

116. Phosphatidylethanolamine transport via ABC system (n-C18:1, periplasm)
   ATP(4-) [cytosol] + water [cytosol] + Phosphatidylethanolamine (dioctadec-11-enoyl, n-C18:1) [cytosol] -> ADP(3-) [cytosol] + hydron [cytosol] + Phosphatidylethanolamine (dioctadec-11-enoyl, n-C18:1) [periplasm] + hydrogenphosphate [cytosol]
   Genes: MPCEIHND_03272

117. Thiol:disulfide reductase (DsbG)
   Fused thiol:disulfide interchange protein (reduced) [cytosol] + Periplasmic disulfide isomerase/thiol-disulphide oxidase (oxidized) [periplasm] -> Fused thiol:disulfide interchange protein (oxidized) [cytosol] + Periplasmic disulfide isomerase/thiol-disulphide oxidase (reduced) [periplasm]
   Genes: MPCEIHND_02950 and MPCEIHND_02169

118. Arabinose modified core oligosaccharide lipid A transport via ABC system (periplasm to extracellular)
   4-Amino-4-deoxy-L-arabinose modified core oligosaccharide lipid A [periplasm] + ATP(4-) [cytosol] + water [cytosol] -> 4-Amino-4-deoxy-L-arabinose modified core oligosaccharide lipid A [extracellular space] + ADP(3-) [cytosol] + hydron [cytosol] + hydrogenphosphate [cytosol]
   Genes: MPCEIHND_02300 and MPCEIHND_02299 and MPCEIHND_01218 and MPCEIHND_01220 and MPCEIHND_01219 and MPCEIHND_02445 and MPCEIHND_02986

119. Enterobacterial common antigen (x4) core oligosaccharide lipid A transport via ABC system (periplasm to extracellular)
   ATP(4-) [cytosol] + (enterobacterial common antigen)x4 core oligosaccharide lipid A [periplasm] + water [cytosol] -> ADP(3-) [cytosol] + (enterobacterial common antigen)x4 core oligosaccharide lipid A [extracellular space] + hydron [cytosol] + hydrogenphosphate [cytosol]
   Genes: MPCEIHND_02300 and MPCEIHND_02299 and MPCEIHND_01218 and MPCEIHND_01220 and MPCEIHND_01219 and MPCEIHND_02445 and MPCEIHND_02986

120. Core oligosaccharide lipid A diphosphate transport via ABC system (periplasm to extracellular)
   ATP(4-) [cytosol] + Core oligosaccharide lipid A diphosphate [periplasm] + water [cytosol] -> ADP(3-) [cytosol] + Core oligosaccharide lipid A diphosphate [extracellular space] + hydron [cytosol] + hydrogenphosphate [cytosol]
   Genes: MPCEIHND_02300 and MPCEIHND_02299 and MPCEIHND_01218 and MPCEIHND_01220 and MPCEIHND_01219 and MPCEIHND_02445 and MPCEIHND_02986

121. 23dhbsz3 Fe III transport via ABC system periplasm
   ATP(4-) [cytosol] + 2-3-dihydroxybenzoylserine trimer-Fe-III [periplasm] + water [cytosol] -> ADP(3-) [cytosol] + 2-3-dihydroxybenzoylserine trimer-Fe-III [cytosol] + hydron [cytosol] + hydrogenphosphate [cytosol]
   Genes: MPCEIHND_02933 and MPCEIHND_02934 and MPCEIHND_02935 and MPCEIHND_02937

122. FAD transporter, periplasm
   Flavin adenine dinucleotide oxidized [cytosol] -> Flavin adenine dinucleotide oxidized [periplasm]
   Genes: MPCEIHND_04465

123. Transport of poly-?-1,6-N-acetyl-D-glucosamine (poly-?-1,6-N-acetyl-D-glucosamine synthase)
   Poly-?-1,6-N-acetyl-D-glucosamine [cytosol] -> Poly-?-1,6-N-acetyl-D-glucosamine [periplasm]
   Genes: MPCEIHND_03381 and MPCEIHND_03382

124. FAD transport, outer membrane
   Flavin adenine dinucleotide oxidized [periplasm] <-> Flavin adenine dinucleotide oxidized [extracellular space]
   Genes: MPCEIHND_02629 or MPCEIHND_00216 or MPCEIHND_03733 or MPCEIHND_03287

125. 1-O-methyl-Beta-D-glucuronate via diffusion (extracellular)
   1-O-methyl-Beta-D-glucuronate [extracellular space] <-> 1-O-methyl-Beta-D-glucuronate [periplasm]
   Genes: MPCEIHND_03733 or MPCEIHND_02629 or MPCEIHND_00216 or MPCEIHND_03287

126. FMN transporter, periplasm
   FMN [cytosol] -> FMN [periplasm]
   Genes: MPCEIHND_04465

127. FMN transport, outer membrane
   FMN [periplasm] <-> FMN [extracellular space]
   Genes: MPCEIHND_03287 or MPCEIHND_02629 or MPCEIHND_00216 or MPCEIHND_03733

128. manganese transport in via permease (no H+)
   manganese(2+) [cytosol] -> manganese(2+) [periplasm]
   Genes: MPCEIHND_04253

129. O16 antigen (x4) core oligosaccharide lipid A transport via ABC system (periplasm to extracellular)
   ATP(4-) [cytosol] + water [cytosol] + (O16 antigen)x4 core oligosaccharide lipid A [periplasm] -> ADP(3-) [cytosol] + hydron [cytosol] + (O16 antigen)x4 core oligosaccharide lipid A [extracellular space] + hydrogenphosphate [cytosol]
   Genes: MPCEIHND_02300 and MPCEIHND_02299 and MPCEIHND_01218 and MPCEIHND_01220 and MPCEIHND_01219 and MPCEIHND_02445 and MPCEIHND_02986

130. Phosphoethanolamine lipid A transport via ABC system (periplasm to extracellular)
   ATP(4-) [cytosol] + Phosphoethanolamine KDO(2)-lipid (A) [periplasm] + water [cytosol] -> ADP(3-) [cytosol] + Phosphoethanolamine KDO(2)-lipid (A) [extracellular space] + hydron [cytosol] + hydrogenphosphate [cytosol]
   Genes: MPCEIHND_02300 and MPCEIHND_02299 and MPCEIHND_01218 and MPCEIHND_01220 and MPCEIHND_01219 and MPCEIHND_02445 and MPCEIHND_02986

131. O16 antigen (flippase, cytoplasm to periplasm)
   O16 antigen undecaprenyl diphosphate [cytosol] -> O16 antigen undecaprenyl diphosphate [periplasm]
   Genes: GAP

132. Phosphoethanolamine lipid IVa transport via vector periplasm to extracellular
   1' Phosphoethanolamin lipidIVa [periplasm] -> Periplasmic lipid A binding protein [periplasm] + 1' Phosphoethanolamin lipidIVa [extracellular space]
   Genes: MPCEIHND_03793

Genes: MPCEIHND_02629, MPCEIHND_03287, MPCEIHND_03733, MPCEIHND_00216, MPCEIHND_00480, MPCEIHND_00479, MPCEIHND_00481, MPCEIHND_01936, MPCEIHND_00482, MPCEIHND_00205, MPCEIHND_00202, MPCEIHND_00204, MPCEIHND_00206, MPCEIHND_00203, MPCEIHND_03852, MPCEIHND_03853, MPCEIHND_03851, MPCEIHND_03850, MPCEIHND_03608, MPCEIHND_03611, MPCEIHND_03610, MPCEIHND_03609, MPCEIHND_00462, MPCEIHND_02536, MPCEIHND_02537, MPCEIHND_02535, MPCEIHND_02934, MPCEIHND_02937, MPCEIHND_02935, MPCEIHND_02933, MPCEIHND_02233, MPCEIHND_02231, MPCEIHND_00472, MPCEIHND_00473, MPCEIHND_02232, MPCEIHND_03490, MPCEIHND_03634, MPCEIHND_01026, MPCEIHND_01027, MPCEIHND_02925, MPCEIHND_02054, MPCEIHND_03272, MPCEIHND_02093, MPCEIHND_02094, MPCEIHND_02095, MPCEIHND_02096, MPCEIHND_03627, MPCEIHND_03629, MPCEIHND_03626, MPCEIHND_03716, MPCEIHND_03628, MPCEIHND_00179, MPCEIHND_00182, MPCEIHND_00180, MPCEIHND_00181, MPCEIHND_03625, MPCEIHND_02793, MPCEIHND_02052, MPCEIHND_02050, MPCEIHND_02051, MPCEIHND_02053, MPCEIHND_02583, MPCEIHND_02584, MPCEIHND_02582, MPCEIHND_02534, MPCEIHND_00474, MPCEIHND_00486, MPCEIHND_00258, MPCEIHND_00257, MPCEIHND_00860, MPCEIHND_03147, MPCEIHND_00156, MPCEIHND_03458, MPCEIHND_02478, MPCEIHND_01227, MPCEIHND_01412, MPCEIHND_00574, MPCEIHND_02533, MPCEIHND_03562, MPCEIHND_01874, MPCEIHND_00909, MPCEIHND_02169, MPCEIHND_02950, MPCEIHND_02300, MPCEIHND_02299, MPCEIHND_01218, MPCEIHND_01220, MPCEIHND_01219, MPCEIHND_02445, MPCEIHND_02986, MPCEIHND_02822, MPCEIHND_01053, MPCEIHND_02821, MPCEIHND_00518, MPCEIHND_04465, MPCEIHND_03381, MPCEIHND_03382, MPCEIHND_01180, MPCEIHND_04037, MPCEIHND_04253, GAP, MPCEIHND_03793

Subsystem: Transport